1768.39 (emmamglass/ProbioticsAndWomensHealth): Methane metabolism
Organism: Mycobacterium kansasii
16 reactions and 36 genes.
The model file names no subsystems; reactions are grouped by the subsystem or pathway that their identifiers have in BiGG, VMH, KEGG or MetaCyc, so a group may be only a fragment of its pathway.
Gene identifiers with a prefix, such as mkn:MKAN_23645, appear to be sequence matches in KEGG and can belong to other species.

1. GTP:2-phospho-L-lactate guanylyltransferase, EC 2.7.7.68
   (2S)-2-(phosphonatooxy)propanoate + GTP <-> lactyl-(2)-diphospho-(5')-guanosine + PPi  (cytosol)
   Genes: mkn:MKAN_23645

2. (2S)-Lactyl-2-Diphospho-5'-Guanosine:7,8-Didemethyl-8-Hydroxy-5-Deazariboflavin Lactylphosphotransferase, EC 2.7.8.28
   7,8-didemethyl-8-hydroxy-5-deazariboflavin + lactyl-(2)-diphospho-(5')-guanosine -> 10-[(2S,3S,4R)-5-{[(1S)-1-carboxylatoethyl phosphonato]oxy}-2,3,4-trihydroxypentyl]-8-hydroxy- 2,4-dioxo-2H,3H,4H,10H-pyrimido[4,5-b]quinolin-3-ide + H+ + GMP  (cytosol)
   Genes: mkn:MKAN_21200

3. L-glutamate:coenzyme F420-0 ligase (GDP-forming), EC 6.3.2.31
   10-[(2S,3S,4R)-5-{[(1S)-1-carboxylatoethyl phosphonato]oxy}-2,3,4-trihydroxypentyl]-8-hydroxy- 2,4-dioxo-2H,3H,4H,10H-pyrimido[4,5-b]quinolin-3-ide + L-Glutamate + GTP -> Coenzyme F420-1 + Phosphate + GDP + H+  (cytosol)
   Genes: mkn:MKAN_21195 or rrd:RradSPS_0882

4. L-glutamate:coenzyme F420-1 ligase (GDP-forming), EC 6.3.2.34
   Coenzyme F420-1 + L-Glutamate + GTP -> Phosphate + GDP + H+ + Coenzyme F420  (cytosol)
   Genes: mkn:MKAN_21195 or rrd:RradSPS_0882

5. 5,10-Methylenetetrahydromethanopterin:coenzyme-F420 oxidoreductase, EC 1.5.98.2, 1.5.99.11
   Reduced coenzyme F420 + 5,10-Methylenetetrahydromethanopterin <-> Coenzyme F420 + 5-Methyl-H4MPT + H+  (cytosol)
   Genes: salr:FQU85_08510 or halr:EFA46_004740 or barc:AOA65_0782 or mig:Metig_1293 or npe:Natpe_0251 or csu:CSUB_C0386 or mye:AB431_15950 or mvn:Mevan_1073 or mmar:MODMU_5441 or sti:Sthe_2316 or ast:Asulf_02156 or mchi:AN480_04710 or fal:FRAAL4875 or fal:FRAAL3106 or mcht:MCHIJ_11280

6. Hydrogen:Coenzyme F420 Oxidoreductase, EC 1.12.98.1
   H+ + Coenzyme F420 + H2 <-> Reduced coenzyme F420  (cytosol)
   Genes: mfs:MFS40622_0493

7. Methylamine:L-glutamate N-methyltransferase, EC 2.1.1.21
   L-Glutamate + Methanamine <-> N-Methyl-L-glutamate + NH3  (cytosol)
   Genes: gah:GAH_01669

8. 5,10-methylenetetrahydromethanopterin:glycine hydroxymethyltransferase, EC 2.1.2.-, 2.1.2.1
   H4MPT + L-Serine <-> H2O + Glycine + 5,10-Methylenetetrahydromethanopterin  (cytosol)
   Genes: mkn:MKAN_08060

9. 4-hydroxyphenylpyruvate:5-amino-6-(D-ribitylamino)uracil 4-hydroxybenzyltransferase, EC 2.5.1.77
   H2O + 2 S-Adenosyl-L-methionine + p-hydroxyphenylpyruvate + 4--1-D-Ribitylamino-5-aminouracil -> NH3 + 2 L-Methionine + 3 H+ + Oxalate + 2 5'-Deoxyadenosine + 7,8-didemethyl-8-hydroxy-5-deazariboflavin  (cytosol)
   Genes: mkn:MKAN_07265

10. Coenzyme B:coenzyme M:methanophenazine oxidoreductase, EC 1.8.98.1
   CoM-S-S-CoB + Dihydromethanophenazine <-> HTP + Methanophenazine + CoM  (cytosol)
   Genes: mur:EQY75_04500

11. Fructose-Bisphosphate Aldolase, Putative, EC 4.1.2.13
   Glycerone-phosphate + Glyceraldehyde3-phosphate <-> D-fructose-1,6-bisphosphate  (cytosol)
   Genes: mkn:MKAN_17620

12. Phosphofructokinase, EC 2.7.1.11
   D-fructose-6-phosphate + ATP <-> D-fructose-1,6-bisphosphate + ADP + H+  (cytosol)
   Genes: mkn:MKAN_03635 or mkn:MKAN_04160 or mkn:MKAN_23490

13. Fructose-1,6-Bisphosphatase, Putative / D-Fructose-1,6-Bisphosphate 1-Phosphohydrolase, Putative / Fbpase, Putative, EC 3.1.3.11
   H2O + D-fructose-1,6-bisphosphate <-> Phosphate + D-fructose-6-phosphate  (cytosol)
   Genes: mkn:MKAN_08020

14. S-(Hydroxymethyl)Glutathione Synthase, EC 4.4.1.22
   GSH + Formaldehyde <-> S-(Hydroxymethyl)glutathione  (cytosol)
   Genes: mamo:A6B35_25035

15. RXN-2962, EC 1.-.-.-, 1.1.1.284
   NAD + S-(Hydroxymethyl)glutathione <-> S-Formylglutathione + NADH + H+  (cytosol)
   Genes: mkn:MKAN_11295 or bts:Btus_1061 or acac:EYQ97_13520 or mit:OCO_05980 or mkn:MKAN_03160

16. S-FORMYLGLUTATHIONE-HYDROLASE-RXN, EC 3.1.2.12
   H2O + S-Formylglutathione <-> GSH + Formate + H+  (cytosol)
   Genes: ptx:ABW99_01160